EMBL GEMs Bacillus persicus B48 IBRC M 10115 DSM 25386 CECT 8001: Aromatic Compound degradation
Organism: Bacillus persicus B48 IBRC M 10115 DSM 25386 CECT 8001
8 reactions and 6 genes.
The model file names no subsystems; reactions are grouped by the subsystem or pathway that their identifiers have in BiGG, VMH, KEGG or MetaCyc, so a group may be only a fragment of its pathway.

1. Benzyl alcohol dehydrogenase, EC 1.1.1.90
   NAD+ + Benzyl alcohol ⇌ H+ + NADH + Benzaldehyde  (cytosol)
   Genes: WP_090750270.1

2. Benzaldehyde dehydrogenase, EC 1.2.1.29
   H2O + NAD+ + Benzaldehyde → 2 H+ + NADH + Benzoate  (cytosol)
   Genes: WP_090739977.1

3. Benzylsuccinyl-CoA dehydrogenase
   FADH2 + E-Phenylitaconyl-CoA → FAD + Benzylsuccinyl-CoA  (cytosol)
   Genes: WP_090748974.1

4. Benzylsuccinate CoA-transferase, EC 2.8.3.15
   Succinyl-CoA + Benzylsuccinate ⇌ Succinate + Benzylsuccinyl-CoA  (cytosol)
   Genes: WP_090746024.1 and WP_090746027.1

5. Benzylsuccinate synthase, EC 4.1.99.11
   Fumarate + Toluene ⇌ Benzylsuccinate  (cytosol)

6. Phenylitaconyl-CoA hydratase, EC 4.2.1.-
   H2O + E-Phenylitaconyl-CoA ⇌ (Hydroxymethylphenyl)succinyl-CoA  (cytosol)
   Genes: WP_090746985.1

7. 2-[hydroxy(phenyl)methyl]-succinyl-CoA dehydrogenase
   NAD+ + (Hydroxymethylphenyl)succinyl-CoA ⇌ H+ + NADH + O-Succinylbenzoyl-CoA  (cytosol)

8. VNDH 2, EC 1.2.1.64
   H2O + NAD+ + 4-Hydroxybenzaldehyde → 4-Hydroxybenzoate + 2 H+ + NADH  (cytosol)
   Genes: WP_090739977.1